PR_RA_Cellulose (itsamit/BovineGut): Porphyrin and chlorophyll metabolism
Organism: an organism or community that the file does not name
61 reactions and 26 genes.
The model file names no subsystems; reactions are grouped by the subsystem or pathway that their identifiers have in BiGG, VMH, KEGG or MetaCyc, so a group may be only a fragment of its pathway.

reaction | equation | compartment | EC | gene rule | PMID
rxn13971_c0ra: pheophorbide-a hydrolase (decarboxylating) | Pheophorbide a + H2O <=> Methanol + Pyropheophorbide a + CO2 | c0ra | 3.1.1.82 | fig|6666666.1104744.peg.2743 or fig|6666666.1104744.peg.414 or fig|6666666.1104744.peg.517 | -
rxn04384_c0ra: adenosylcobyric acid:(R)-1-aminopropan-2-yl phosphate ligase | (R)-1-Aminopropan-2-yl phosphate + Adenosylcobyric acid + ATP <=> Adenosyl cobinamide phosphate + ADP + Phosphate + H+ | c0ra | 6.3.1.10 | fig|6666666.1104744.peg.3463 | -
rxn03536_c0ra: Adenosyl cobinamide kinase | Adenosyl cobinamide + ATP <=> ADP + H+ + Adenosyl cobinamide phosphate | c0ra | 2.7.1.156 | fig|6666666.1104744.peg.3066 | -
rxn04413_c0ra: rxn04413 | GTP + Adenosyl cobinamide <=> GDP + H+ + Adenosyl cobinamide phosphate | c0ra | 2.7.1.156 | fig|6666666.1104744.peg.3066 | -
rxn03537_c0ra: Adenosyl cobinamide phosphate guanyltransferase | Adenosyl cobinamide phosphate + GTP => Adenosylcobinamide-GDP + PPi + H+ | c0ra | 2.7.7.62 | unknown gene | -
rxn03538_c0ra: Adenosylcobalamin 5'-phosphate synthase | alpha-Ribazole + Adenosylcobinamide-GDP => Calomide + H+ + GMP | c0ra | 2.7.8.26 | unknown gene | -
rxn06937_c0ra: L-Glutamate:tRNA(Glu) ligase (AMP-forming) | tRNA-Glu + ATP + L-Glutamate => L-Glutamyl-tRNA-Glu + PPi + AMP + H+ | c0ra | 6.1.1.17, 6.1.1.24 | fig|6666666.1104744.peg.3982 | -
rxn05054_c0ra: adenosylcobyric acid:(R)-1-aminopropan-2-ol ligase (ADP-forming) | 1-Aminopropan-2-ol + ATP + Adenosylcobyric acid <=> ADP + Phosphate + H+ + Adenosyl cobinamide | c0ra | 6.3.1.10 | fig|6666666.1104744.peg.3463 | -
rxn02897_c0ra: Nicotinate nucleotide dimethylbenzimidazole phospho D ribosyltransferase | Dimethylbenzimidazole + Nicotinate ribonucleotide => alpha-Ribazole 5'-phosphate + H+ + Niacin | c0ra | 2.4.2.21 | unknown gene | -
rxn03150_c0ra: alpha-ribazole 5-phosphate phosphatase | alpha-Ribazole 5'-phosphate + H2O => alpha-Ribazole + Phosphate | c0ra | 3.1.3.73 | fig|6666666.1104744.peg.149 | -
rxn02288_c0ra: Uroporphyrinogen-III carboxy-lyase | CoproporphyrinogenIII + 4 CO2 <=> UroporphyrinogenIII + 4 H+ | c0ra | 4.1.1.37 | unknown gene | -
rxn02287_c0ra: S-Adenosyl-L-methionine:uroporphyrin-III C-methyltransferase | UroporphyrinogenIII + 2 S-Adenosyl-L-methionine => Precorrin 2 + H+ + 2 S-Adenosyl-homocysteine | c0ra | 2.1.1.107 | unknown gene | -
rxn02774_c0ra: S-Adenosyl-L-methionine:uroporphyrin-III C-methyltransferase | Precorrin 2 + NAD => Sirohydrochlorin + 2 H+ + NADH | c0ra | 1.3.1.76 | unknown gene | -
rxn02056_c0ra: S-Adenosyl-L-methionine:uroporphyrin-III C-methyltransferase | Sirohydrochlorin + Fe2+ => Siroheme + 2 H+ | c0ra | 4.99.1.4 | unknown gene | -
rxn02264_c0ra: Hydroxymethylbilane hydro-lyase(cyclizing) | Hydroxymethylbilane <=> H2O + UroporphyrinogenIII | c0ra | 4.2.1.75 | - | -
rxn02303_c0ra: Coproporphyrinogen:oxygen oxidoreductase(decarboxylating) | CoproporphyrinogenIII + O2 + 2 H+ => ProtoporphyrinogenIX + 2 CO2 + 2 H2O | c0ra | 1.3.3.3 | unknown gene | -
rxn02304_c0ra: Protoporphyrinogen-IX:oxygen oxidoreductase | 2 Protoporphyrin + 6 H2O <=> 2 ProtoporphyrinogenIX + 3 O2 | c0ra | 1.3.3.4 | unknown gene | -
rxn05029_c0ra: ATP:cobinamide Cobeta-adenosyltransferase | Cobinamide + H+ + ATP => Triphosphate + Adenosyl cobinamide | c0ra | 2.5.1.17 | unknown gene | -
rxn00056_c0ra: Fe(II):oxygen oxidoreductase | 2 H2O + 4 fe3 => 4 Fe2+ + 4 H+ + O2 | c0ra | 1.16.3.1 | unknown gene | -
rxn00224_c0ra: protoheme ferro lyase protoporphyrin forming | Protoporphyrin + Fe2+ => Heme + 2 H+ | c0ra | 4.99.1.1 | unknown gene | -
rxn00029_c0ra: 5-aminolevulinate hydro-lyase (adding 5-aminolevulinate and cyclizing; porphobilinogen-forming) | 2 5-Aminolevulinate => 2 H2O + H+ + Porphobilinogen | c0ra | 4.2.1.24 | - | -
rxn00060_c0ra: porphobilinogen:(4-[2-carboxyethyl]-3-[carboxymethyl]pyrrol-2-yl)methyltransferase (hydrolysing) | 4 Porphobilinogen + H2O => 4 NH3 + Hydroxymethylbilane | c0ra | 2.5.1.61, 4.3.1.8 | - | -
rxn13971_c0pr: pheophorbide-a hydrolase (decarboxylating) | Pheophorbide a + H2O <=> Methanol + Pyropheophorbide a + CO2 | c0pr | 3.1.1.82 | fig|6666666.670881.peg.1162 or fig|6666666.670881.peg.1547 or fig|6666666.670881.peg.1033 or fig|6666666.670881.peg.11 or fig|6666666.670881.peg.1677 | -
rxn03384_c0pr: Uroporphyrinogen I carboxy-lyase | UroporphyrinogenI + 4 H+ <=> CoproporphyrinogenI + 4 CO2 | c0pr | 4.1.1.37 | fig|6666666.670881.peg.2668 | -
rxn04385_c0pr: L-threonine-O-3-phosphate carboxy-lyase | L-Threonine phosphate + H+ => CO2 + (R)-1-Aminopropan-2-yl phosphate | c0pr | 4.1.1.81 | fig|6666666.670881.peg.2629 | -
rxn04384_c0pr: adenosylcobyric acid:(R)-1-aminopropan-2-yl phosphate ligase | (R)-1-Aminopropan-2-yl phosphate + Adenosylcobyric acid + ATP <=> Adenosyl cobinamide phosphate + ADP + Phosphate + H+ | c0pr | 6.3.1.10 | fig|6666666.670881.peg.1141 | -
rxn03536_c0pr: Adenosyl cobinamide kinase | Adenosyl cobinamide + ATP <=> ADP + H+ + Adenosyl cobinamide phosphate | c0pr | 2.7.1.156 | fig|6666666.670881.peg.1153 or fig|6666666.670881.peg.425 | -
rxn03537_c0pr: Adenosyl cobinamide phosphate guanyltransferase | GTP + Adenosyl cobinamide phosphate <=> Adenosylcobinamide-GDP + PPi + H+ | c0pr | 2.7.7.62 | fig|6666666.670881.peg.1153 | -
rxn03538_c0pr: Adenosylcobalamin 5'-phosphate synthase | alpha-Ribazole + Adenosylcobinamide-GDP <=> Calomide + H+ + GMP | c0pr | 2.7.8.26 | fig|6666666.670881.peg.1152 | -
rxn04413_c0pr: rxn04413 | GTP + Adenosyl cobinamide <=> GDP + H+ + Adenosyl cobinamide phosphate | c0pr | 2.7.1.156 | fig|6666666.670881.peg.1153 or fig|6666666.670881.peg.425 | -
rxn02897_c0pr: Nicotinate nucleotide dimethylbenzimidazole phospho D ribosyltransferase | Dimethylbenzimidazole + Nicotinate ribonucleotide <=> alpha-Ribazole 5'-phosphate + H+ + Niacin | c0pr | 2.4.2.21 | fig|6666666.670881.peg.1154 | -
rxn03150_c0pr: alpha-ribazole 5-phosphate phosphatase | alpha-Ribazole 5'-phosphate + H2O => alpha-Ribazole + Phosphate | c0pr | 3.1.3.73 | unknown gene | -
rxn03512_c0pr: Precorrin 8X 11,12-methylmutase | Precorrin 8 + 3 H+ <=> Hydrogenobyrinate | c0pr | 5.4.1.2, 5.4.99.61 | fig|6666666.670881.peg.1133 | -
rxn05029_c0pr: ATP:cobinamide Cobeta-adenosyltransferase | Cobinamide + H+ + ATP <=> Adenosyl cobinamide + Triphosphate | c0pr | 2.5.1.17 | unknown gene | -
rxn03535_c0pr: ATP:cob(I)yrinic acid-a,c-diamide Cobeta-adenosyltransferase | Cob(I)yrinate diamide + ATP <=> Triphosphate + Adenosyl cobyrinate diamide | c0pr | 2.5.1.17 | - | -
rxn03540_c0pr: adenosylcobyric acid synthase (glutamine-hydrolysing) | Adenosyl cobyrinate diamide + 4 H2O + 4 ATP + 4 L-Glutamine <=> 4 ADP + 4 Phosphate + 4 L-Glutamate + 4 H+ + Adenosylcobyric acid | c0pr | 6.3.5.10 | fig|6666666.670881.peg.1142 | -
rxn06937_c0pr: L-Glutamate:tRNA(Glu) ligase (AMP-forming) | tRNA-Glu + ATP + L-Glutamate => L-Glutamyl-tRNA-Glu + PPi + AMP + H+ | c0pr | 6.1.1.17, 6.1.1.24 | fig|6666666.670881.peg.2278 | -
rxn05054_c0pr: adenosylcobyric acid:(R)-1-aminopropan-2-ol ligase (ADP-forming) | 1-Aminopropan-2-ol + ATP + Adenosylcobyric acid <=> ADP + Phosphate + H+ + Adenosyl cobinamide | c0pr | 6.3.1.10 | fig|6666666.670881.peg.1141 | -
rxn00056_c0pr: Fe(II):oxygen oxidoreductase | 4 fe3 + 2 H2O => O2 + 4 Fe2+ + 4 H+ | c0pr | 1.16.3.1 | unknown gene | -
rxn02056_c0pr: S-Adenosyl-L-methionine:uroporphyrin-III C-methyltransferase | Fe2+ + Sirohydrochlorin <=> Siroheme + 2 H+ | c0pr | 4.99.1.4 | unknown gene | -
rxn00224_c0pr: protoheme ferro lyase protoporphyrin forming | Heme + 2 H+ <=> Fe2+ + Protoporphyrin | c0pr | 4.99.1.1 | unknown gene | -
rxn02304_c0pr: Protoporphyrinogen-IX:oxygen oxidoreductase | 3 O2 + 2 ProtoporphyrinogenIX <=> 2 Protoporphyrin + 6 H2O | c0pr | 1.3.3.4 | fig|6666666.670881.peg.2909 | -
rxn39512_c0pr: cobalt-precorrin-4 methyltransferase | Cobalt-precorrin 4 + S-Adenosyl-L-methionine <=> S-Adenosyl-homocysteine + H+ + Co-precorrin-5A | c0pr | 2.1.1.271 | - | -
rxn02287_c0pr: S-Adenosyl-L-methionine:uroporphyrin-III C-methyltransferase | 2 S-Adenosyl-L-methionine + UroporphyrinogenIII <=> 2 S-Adenosyl-homocysteine + Precorrin 2 + H+ | c0pr | 2.1.1.107 | unknown gene | -
rxn39860_c0pr: S-adenosyl-L-methionine:cobalt-precorrin-7 C5-methyltransferase | Cobalt-precorrin 7 + S-Adenosyl-L-methionine <=> S-Adenosyl-homocysteine + H+ + Cobalt-precorrin 8 | c0pr | 2.1.1.289 | - | -
rxn39859_c0pr: S-adenosyl-L-methionine:cobalt-precorrin-6B C15-methyltransferase (C12-decarboxylating) | Cobalt-precorrin 6B + S-Adenosyl-L-methionine <=> S-Adenosyl-homocysteine + CO2 + Cobalt-precorrin 7 | c0pr | 2.1.1.196 | - | -
rxn07587_c0pr: S-adenosyl-L-methionine:cobalt-precorrin-5B (C1)-methyltransferase | Cobalt-precorrin 5B + S-Adenosyl-L-methionine <=> S-Adenosyl-homocysteine + H+ + Cobalt-precorrin 6 | c0pr | 2.1.1.195 | - | -
rxn14270_c0pr: S-adenosyl-L-methionine:cobalt-factor-II C20-methyltransferase | S-Adenosyl-L-methionine + Cobalt-precorrin 2 <=> S-Adenosyl-homocysteine + H+ + Cobalt-factor III | c0pr | 2.1.1.151 | - | -
rxn39513_c0pr: cobalt-precorrin-6B:NAD+ oxidoreductase | Cobalt-precorrin 6 + NADH + 2 H+ <=> NAD + Cobalt-precorrin 6B | c0pr | 1.3.1.106 | - | -
rxn04052_c0pr: precorrin-8X methylmutase | Cobalt-precorrin 8 <=> Cobyrinate + H+ | c0pr | 5.4.1.2, 5.4.99.60 | fig|6666666.670881.peg.1133 | -
rxn06979_c0pr: cobyrinate:L-glutamine amido-ligase (ADP-forming) | 2 H2O + 2 ATP + 2 L-Glutamine + Cobyrinate => 2 ADP + 2 Phosphate + 2 L-Glutamate + 2 H+ + Cob(II)yrinate diamide | c0pr | 6.3.5.11 | - | -
rxn11650_c0pr: cob(II)yrinic acid-a,c-diamide:FMN oxidoreductase | 2 Cob(II)yrinate diamide + FMNH2 <=> 2 Cob(I)yrinate diamide + 2 H+ + FMN | c0pr | 1.16.8.1 | - | -
rxn02774_c0pr: S-Adenosyl-L-methionine:uroporphyrin-III C-methyltransferase | Precorrin 2 + NAD <=> Sirohydrochlorin + NADH + 2 H+ | c0pr | 1.3.1.76 | unknown gene | -
rxn04045_c0pr: sirohydrochlorin cobalt-lyase | Co2+ + Sirohydrochlorin <=> Cobalt-precorrin 2 + 2 H+ | c0pr | 4.99.1.3 | fig|6666666.670881.peg.1145 | -
rxn39858_c0pr: cobalt-precorrin 5A acylhydrolase | Co-precorrin-5A + H2O <=> Acetaldehyde + Cobalt-precorrin 5B | c0pr | 3.7.1.12 | - | -
rxn00029_c0pr: 5-aminolevulinate hydro-lyase (adding 5-aminolevulinate and cyclizing; porphobilinogen-forming) | 2 5-Aminolevulinate => 2 H2O + H+ + Porphobilinogen | c0pr | 4.2.1.24 | - | -
rxn00060_c0pr: porphobilinogen:(4-[2-carboxyethyl]-3-[carboxymethyl]pyrrol-2-yl)methyltransferase (hydrolysing) | 4 Porphobilinogen + H2O => 4 NH3 + Hydroxymethylbilane | c0pr | 2.5.1.61, 4.3.1.8 | - | -
rxn02264_c0pr: Hydroxymethylbilane hydro-lyase(cyclizing) | Hydroxymethylbilane <=> UroporphyrinogenIII + H2O | c0pr | 4.2.1.75 | fig|6666666.670881.peg.2406 | -
rxn02288_c0pr: Uroporphyrinogen-III carboxy-lyase | 4 H+ + UroporphyrinogenIII <=> 4 CO2 + CoproporphyrinogenIII | c0pr | 4.1.1.37 | fig|6666666.670881.peg.2668 | -
rxn04704_c0pr: coproporphyrinogen III S adenosyl L methionine oxidoreductasedecarboxylating | CoproporphyrinogenIII + 2 S-Adenosyl-L-methionine <=> ProtoporphyrinogenIX + 2 5'-Deoxyadenosine + 2 CO2 + 2 L-Methionine | c0pr | 1.3.98.3, 1.3.99.22 | fig|6666666.670881.peg.2908 | -
rxn02303_c0pr: Coproporphyrinogen:oxygen oxidoreductase(decarboxylating) | 2 H2O + ProtoporphyrinogenIX + 2 CO2 <=> CoproporphyrinogenIII + 2 H+ + O2 | c0pr | 1.3.3.3 | unknown gene | -